blankName (saracardoso/Metabolic_Models): Fatty acid activation (cytosolic)
Organism: Homo sapiens
67 reactions and 17 genes.

- AMP + butyryl-CoA + PPi <=> ATP + butyrate + CoA in the cytosol. MAR00156 (EC 6.2.1.2), encoded by ACSM3 or ACSM2B or ACSM1 or ACSM5 or ACSM2A or ACSM4. KEGG R01176; MetaNetX MNXR106508.
- AMP + pentanoyl-CoA + PPi <=> ATP + CoA + valeric acid in the cytosol. MAR00165 (EC 6.2.1.2), encoded by ACSM3 or ACSM2B or ACSM1 or ACSM5 or ACSM2A or ACSM4.
- AMP + hexanoyl-CoA + PPi <=> ATP + CoA + hexanoic acid in the cytosol. MAR00168 (EC 6.2.1.2), encoded by ACSM3 or ACSM2B or ACSM1 or ACSM5 or ACSM2A or ACSM4.
- AMP + heptanoyl-CoA + PPi => ATP + CoA + heptylic acid in the cytosol. MAR00171 (EC 6.2.1.2), encoded by ACSM3 or ACSM2B or ACSM1 or ACSM5 or ACSM2A or ACSM4. Closed in the default model.
- AMP + octanoyl-CoA + PPi <=> ATP + CoA + octanoic acid in the cytosol. MAR00174 (EC 6.2.1.2), encoded by ACSM3 or ACSM2B or ACSM1 or ACSM5 or ACSM2A or ACSM4.
- AMP + nonanoyl-CoA + PPi => ATP + CoA + nonanoic acid in the cytosol. MAR00177 (EC 6.2.1.2), encoded by ACSM3 or ACSM2B or ACSM1 or ACSM5 or ACSM2A or ACSM4. Closed in the default model.
- AMP + decanoyl-CoA + PPi <=> ATP + CoA + decanoic acid in the cytosol. MAR00180 (EC 6.2.1.2), encoded by ACSM3 or ACSM2B or ACSM1 or ACSM5 or ACSM2A or ACSM4.
- AMP + PPi + undecanoyl-CoA => ATP + CoA + undecylic acid in the cytosol. MAR00184 (EC 6.2.1.2), encoded by ACSM3 or ACSM2B or ACSM1 or ACSM5 or ACSM2A or ACSM4. Closed in the default model.
- AMP + lauroyl-CoA + PPi => ATP + CoA + lauric acid in the cytosol. MAR00188 (EC 6.2.1.3), encoded by ACSL4 or ACSBG1 or ACSL3 or ACSBG2 or SLC27A2 or ACSL1 or ACSL6 or ACSL5 or MEIKIN. Closed in the default model.
- AMP + PPi + tridecanoyl-CoA <=> ATP + CoA + tridecylic acid in the cytosol. MAR00192 (EC 6.2.1.3), encoded by ACSL4 or ACSBG1 or ACSL3 or ACSBG2 or SLC27A2 or ACSL1 or ACSL6 or ACSL5 or MEIKIN.
- AMP + myristoyl-CoA + PPi <=> ATP + CoA + myristic acid in the cytosol. MAR00196 (EC 6.2.1.3), encoded by ACSL4 or ACSBG1 or ACSL3 or ACSBG2 or SLC27A2 or ACSL1 or ACSL6 or ACSL5 or MEIKIN. MetaNetX MNXR99145.
- (9E)-tetradecenoic acid + ATP + CoA <=> (9E)-tetradecenoyl-CoA + AMP + PPi in the cytosol. MAR00200 (EC 6.2.1.3), encoded by ACSL4 or ACSBG1 or ACSL3 or ACSBG2 or SLC27A2 or ACSL1 or ACSL6 or ACSL5 or MEIKIN.
- (7Z)-tetradecenoic acid + ATP + CoA <=> (7Z)-tetradecenoyl-CoA + AMP + PPi in the cytosol. MAR00204 (EC 6.2.1.3), encoded by ACSL4 or ACSBG1 or ACSL3 or ACSBG2 or SLC27A2 or ACSL1 or ACSL6 or ACSL5 or MEIKIN.
- 5-tetradecenoyl-CoA + AMP + PPi <=> ATP + CoA + physeteric acid in the cytosol. MAR00209 (EC 6.2.1.3), encoded by ACSL4 or ACSBG1 or ACSL3 or ACSBG2 or SLC27A2 or ACSL1 or ACSL6 or ACSL5 or MEIKIN.
- AMP + pentadecanoyl-CoA + PPi <=> ATP + CoA + pentadecylic acid in the cytosol. MAR00213 (EC 6.2.1.3), encoded by ACSL4 or ACSBG1 or ACSL3 or ACSBG2 or SLC27A2 or ACSL1 or ACSL6 or ACSL5 or MEIKIN. MetaNetX MNXR99150.
- AMP + palmitoyl-CoA + PPi <=> ATP + CoA + palmitate in the cytosol. MAR00217 (EC 6.2.1.3), encoded by ACSL4 or ACSBG1 or ACSL3 or ACSBG2 or SLC27A2 or ACSL1 or ACSL6 or ACSL5 or MEIKIN. PMID 8584017, 10548543, 17379924, 17681178, 10548543. KEGG R01280; MetaNetX MNXR99153.
- AMP + palmitoleoyl-CoA + PPi <=> ATP + CoA + palmitolate in the cytosol. MAR00226 (EC 6.2.1.3), encoded by ACSL4 or ACSBG1 or ACSL3 or ACSBG2 or SLC27A2 or ACSL1 or ACSL6 or ACSL5 or MEIKIN. PMID 8584017, 9784915, 10479480.
- 7-hexadecenoyl-CoA + AMP + PPi <=> 7-palmitoleic acid + ATP + CoA in the cytosol. MAR00233 (EC 6.2.1.3), encoded by ACSL4 or ACSBG1 or ACSL3 or ACSBG2 or SLC27A2 or ACSL1 or ACSL6 or ACSL5 or MEIKIN.
- AMP + heptadecanoyl-CoA + PPi <=> ATP + CoA + margaric acid in the cytosol. MAR00237 (EC 6.2.1.3), encoded by ACSL4 or ACSBG1 or ACSL3 or ACSBG2 or SLC27A2 or ACSL1 or ACSL6 or ACSL5 or MEIKIN.
- (10Z)-heptadecenoic acid + ATP + CoA <=> (10Z)-heptadecenoyl-CoA + AMP + PPi in the cytosol. MAR00241 (EC 6.2.1.3), encoded by ACSL4 or ACSBG1 or ACSL3 or ACSBG2 or SLC27A2 or ACSL1 or ACSL6 or ACSL5 or MEIKIN.
- 9-heptadecenoyl-CoA + AMP + PPi <=> 9-heptadecylenic acid + ATP + CoA in the cytosol. MAR00245 (EC 6.2.1.3), encoded by ACSL4 or ACSBG1 or ACSL3 or ACSBG2 or SLC27A2 or ACSL1 or ACSL6 or ACSL5 or MEIKIN.
- AMP + PPi + stearoyl-CoA <=> ATP + CoA + stearate in the cytosol. MAR00249 (EC 6.2.1.3), encoded by ACSL4 or ACSBG1 or ACOT2 or ACSL3 or ACSBG2 or SLC27A2 or ACSL1 or ACSL6 or ACOT4 or ACSL5 or MEIKIN. PMID 8584017.
- (13Z)-octadecenoic acid + ATP + CoA <=> (13Z)-octadecenoyl-CoA + AMP + PPi in the cytosol. MAR00255 (EC 6.2.1.3), encoded by ACSL4 or ACSBG1 or ACSL3 or ACSBG2 or SLC27A2 or ACSL1 or ACSL6 or ACSL5 or MEIKIN.
- (13Z)-octadecenoyl-CoA + AMP + PPi <=> (7Z)-octadecenoic acid + ATP + CoA in the cytosol. MAR00271 (EC 6.2.1.3), encoded by ACSL4 or ACSBG1 or ACSL3 or ACSBG2 or SLC27A2 or ACSL1 or ACSL6 or ACSL5 or MEIKIN.
- AMP + cis-vaccenoyl-CoA + PPi <=> ATP + cis-vaccenic acid + CoA in the cytosol. MAR00259 (EC 6.2.1.3), encoded by ACSL4 or ACSBG1 or ACSL3 or ACSBG2 or SLC27A2 or ACSL1 or ACSL6 or ACSL5 or MEIKIN.
- ATP + CoA + oleate => AMP + oleoyl-CoA + PPi in the cytosol. MAR00263 (EC 6.2.1.3), encoded by ACSL4 or ACSBG1 or ACSL3 or ACSBG2 or SLC27A2 or ACSL1 or ACSL6 or ACSL5 or MEIKIN. PMID 8584017. MetaNetX MNXR99168.
- (9E)-octadecenoyl-CoA + AMP + PPi <=> ATP + CoA + elaidate in the cytosol. MAR00267 (EC 6.2.1.3), encoded by ACSL4 or ACSBG1 or ACSL3 or ACSBG2 or SLC27A2 or ACSL1 or ACSL6 or ACSL5 or MEIKIN.
- (6Z,9Z)-octadecadienoic acid + ATP + CoA <=> (6Z,9Z)-octadecadienoyl-CoA + AMP + PPi in the cytosol. MAR00275 (EC 6.2.1.3), encoded by ACSL4 or ACSBG1 or ACSL3 or ACSBG2 or SLC27A2 or ACSL1 or ACSL6 or ACSL5 or MEIKIN.
- AMP + nonadecanoyl-CoA + PPi <=> ATP + CoA + nonadecylic acid in the cytosol. MAR00279 (EC 6.2.1.3), encoded by ACSL4 or ACSBG1 or ACSL3 or ACSBG2 or SLC27A2 or ACSL1 or ACSL6 or ACSL5 or MEIKIN.
- AMP + eicosanoyl-CoA + PPi <=> ATP + CoA + eicosanoate in the cytosol. MAR00283 (EC 6.2.1.3), encoded by ACSL4 or ACSBG1 or ACSL3 or ACSBG2 or SLC27A2 or ACSL1 or ACSL6 or ACSL5 or MEIKIN. Rhea 46211, 46208; MetaNetX MNXR99181.
- (13Z)-eicosenoic acid + ATP + CoA <=> (13Z)-eicosenoyl-CoA + AMP + PPi in the cytosol. MAR00289 (EC 6.2.1.3), encoded by ACSL4 or ACSBG1 or ACSL3 or ACSBG2 or SLC27A2 or ACSL1 or ACSL6 or ACSL5 or MEIKIN.
- (11Z)-eicosenoyl-CoA + AMP + PPi <=> ATP + cis-gondoic acid + CoA in the cytosol. MAR00293 (EC 6.2.1.3), encoded by ACSL4 or ACSBG1 or ACSL3 or ACSBG2 or SLC27A2 or ACSL1 or ACSL6 or ACSL5 or MEIKIN.
- 9-eicosenoic acid + ATP + CoA <=> 9-eicosenoyl-CoA + AMP + PPi in the cytosol. MAR00297 (EC 6.2.1.3), encoded by ACSL4 or ACSBG1 or ACSL3 or ACSBG2 or SLC27A2 or ACSL1 or ACSL6 or ACSL5 or MEIKIN.
- (8Z,11Z)-eicosadienoyl-CoA + AMP + PPi <=> 8,11-eicosadienoic acid + ATP + CoA in the cytosol. MAR00301 (EC 6.2.1.3), encoded by ACSL4 or ACSBG1 or ACSL3 or ACSBG2 or SLC27A2 or ACSL1 or ACSL6 or ACSL5 or MEIKIN.
- (5Z,8Z,11Z)-eicosatrienoyl-CoA + AMP + PPi <=> ATP + CoA + mead acid in the cytosol. MAR00305 (EC 6.2.1.3), encoded by ACSL4 or ACSBG1 or ACSL3 or ACSBG2 or SLC27A2 or ACSL1 or ACSL6 or ACSL5 or MEIKIN.
- AMP + heneicosanoyl-CoA + PPi <=> ATP + CoA + henicosanoic acid in the cytosol. MAR00309 (EC 6.2.1.3), encoded by ACSL4 or ACSBG1 or ACSL3 or ACSBG2 or SLC27A2 or ACSL1 or ACSL6 or ACSL5 or MEIKIN.
- AMP + docosanoyl-CoA + PPi <=> ATP + behenic acid + CoA in the cytosol. MAR00313 (EC 6.2.1.3), encoded by ACSL4 or ACSBG1 or ACSL3 or ACSBG2 or SLC27A2 or ACSL1 or ACSL6 or ACSL5 or MEIKIN.
- (13Z)-docosenoyl-CoA + AMP + PPi <=> ATP + cis-erucic acid + CoA in the cytosol. MAR00319 (EC 6.2.1.3), encoded by ACSL4 or ACSBG1 or ACSL3 or ACSBG2 or SLC27A2 or ACSL1 or ACSL6 or ACSL5 or MEIKIN.
- (11Z)-docosenoyl-CoA + AMP + PPi <=> ATP + cis-cetoleic acid + CoA in the cytosol. MAR00323 (EC 6.2.1.3), encoded by ACSL4 or ACSBG1 or ACSL3 or ACSBG2 or SLC27A2 or ACSL1 or ACSL6 or ACSL5 or MEIKIN.
- AMP + PPi + tricosanoyl-CoA <=> ATP + CoA + tricosanoic acid in the cytosol. MAR00327 (EC 6.2.1.3), encoded by ACSL4 or ACSBG1 or ACSL3 or ACSBG2 or SLC27A2 or ACSL1 or ACSL6 or ACSL5 or MEIKIN.
- AMP + PPi + tetracosanoyl-CoA <=> ATP + CoA + lignocerate in the cytosol. MAR00331 (EC 6.2.1.3), encoded by ACSL4 or ACSBG1 or ACSL3 or ACSBG2 or SLC27A2 or ACSL1 or ACSL6 or ACSL5 or MEIKIN.
- (15Z)-tetracosenoyl-CoA + AMP + PPi <=> ATP + CoA + nervonic acid in the cytosol. MAR00337 (EC 6.2.1.3), encoded by ACSL4 or ACSBG1 or ACSL3 or ACSBG2 or SLC27A2 or ACSL1 or ACSL6 or ACSL5 or MEIKIN.
- AMP + hexacosanoyl-CoA + PPi <=> ATP + cerotic acid + CoA in the cytosol. MAR00341 (EC 6.2.1.3), encoded by ACSL4 or ACSBG1 or ACSL3 or ACSBG2 or SLC27A2 or ACSL1 or ACSL6 or ACSL5 or MEIKIN.
- AMP + hexacosenoyl-CoA + PPi <=> ATP + CoA + ximenic acid in the cytosol. MAR00345 (EC 6.2.1.3), encoded by ACSL4 or ACSBG1 or ACSL3 or ACSBG2 or SLC27A2 or ACSL1 or ACSL6 or ACSL5 or MEIKIN.
- AMP + linolenoyl-CoA + PPi <=> ATP + CoA + linolenate in the cytosol. MAR00349 (EC 6.2.1.3), encoded by ACSL4 or ACSBG1 or ACSL3 or ACSBG2 or SLC27A2 or ACSL1 or ACSL6 or ACSL5 or MEIKIN.
- (6Z,9Z,12Z,15Z)-octadecatetraenoyl-CoA + AMP + PPi <=> ATP + CoA + stearidonic acid in the cytosol. MAR00353 (EC 6.2.1.3), encoded by ACSL4 or ACSBG1 or ACSL3 or ACSBG2 or SLC27A2 or ACSL1 or ACSL6 or ACSL5 or MEIKIN.
- (8Z,11Z,14Z,17Z)-eicosatetraenoyl-CoA + AMP + PPi <=> ATP + CoA + omega-3-arachidonic acid in the cytosol. MAR00357 (EC 6.2.1.3), encoded by ACSL4 or ACSBG1 or ACSL3 or ACSBG2 or SLC27A2 or ACSL1 or ACSL6 or ACSL5 or MEIKIN.
- (5Z,8Z,11Z,14Z,17Z)-eicosapentaenoyl-CoA + AMP + PPi <=> ATP + CoA + EPA in the cytosol. MAR00361 (EC 6.2.1.3), encoded by ACSL4 or ACSBG1 or ACSL3 or ACSBG2 or SLC27A2 or ACSL1 or ACSL6 or ACSL5 or MEIKIN. PMID 10479480, 9784915, 10479480, 9784915.
- (7Z,10Z,13Z,16Z,19Z)-docosapentaenoyl-CoA + AMP + PPi <=> ATP + CoA + DPA in the cytosol. MAR00365 (EC 6.2.1.3), encoded by ACSL4 or ACSBG1 or ACSL3 or ACSBG2 or SLC27A2 or ACSL1 or ACSL6 or ACSL5 or MEIKIN.
- (9Z,12Z,15Z,18Z,21Z)-TPA + ATP + CoA <=> (9Z,12Z,15Z,18Z,21Z)-tetracosapentaenoyl-CoA + AMP + PPi in the cytosol. MAR00369 (EC 6.2.1.3), encoded by ACSL4 or ACSBG1 or ACSL3 or ACSBG2 or SLC27A2 or ACSL1 or ACSL6 or ACSL5 or MEIKIN.
- (6Z,9Z,12Z,15Z,18Z,21Z)-THA + ATP + CoA <=> (6Z,9Z,12Z,15Z,18Z,21Z)-tetracosahexaenoyl-CoA + AMP + PPi in the cytosol. MAR00373 (EC 6.2.1.3), encoded by ACSL4 or ACSBG1 or ACSL3 or ACSBG2 or SLC27A2 or ACSL1 or ACSL6 or ACSL5 or MEIKIN. PMID 9784915, 9784915.
- (4Z,7Z,10Z,13Z,16Z,19Z)-docosahexaenoyl-CoA + AMP + PPi <=> ATP + CoA + DHA in the cytosol. MAR00377 (EC 6.2.1.3), encoded by ACSL4 or ACSBG1 or ACSL3 or ACSBG2 or SLC27A2 or ACSL1 or ACSL6 or ACSL5 or MEIKIN.
- (11Z,14Z,17Z)-eicosatrienoic acid + ATP + CoA <=> (11Z,14Z,17Z)-eicosatrienoyl-CoA + AMP + PPi in the cytosol. MAR00381 (EC 6.2.1.3), encoded by ACSL4 or ACSBG1 or ACSL3 or ACSBG2 or SLC27A2 or ACSL1 or ACSL6 or ACSL5 or MEIKIN.
- 13,16,19-docosatrienoic acid + ATP + CoA <=> 13,16,19-docosatrienoyl-CoA + AMP + PPi in the cytosol. MAR00385 (EC 6.2.1.3), encoded by ACSL4 or ACSBG1 or ACSL3 or ACSBG2 or SLC27A2 or ACSL1 or ACSL6 or ACSL5 or MEIKIN.
- 10,13,16,19-docosatetraenoic acid + ATP + CoA <=> 10,13,16,19-docosatetraenoyl-CoA + AMP + PPi in the cytosol. MAR00389 (EC 6.2.1.3), encoded by ACSL4 or ACSBG1 or ACSL3 or ACSBG2 or SLC27A2 or ACSL1 or ACSL6 or ACSL5 or MEIKIN.
- 12,15,18,21-tetracosatetraenoic acid + ATP + CoA <=> 12,15,18,21-tetracosatetraenoyl-CoA + AMP + PPi in the cytosol. MAR00393 (EC 6.2.1.3), encoded by ACSL4 or ACSBG1 or ACSL3 or ACSBG2 or SLC27A2 or ACSL1 or ACSL6 or ACSL5 or MEIKIN.
- AMP + linoleoyl-CoA + PPi <=> ATP + CoA + linoleate in the cytosol. MAR00397 (EC 6.2.1.3), encoded by ACSL4 or ACSBG1 or ACSL3 or ACSBG2 or SLC27A2 or ACSL1 or ACSL6 or ACSL5 or MEIKIN. PMID 8584017. MetaNetX MNXR99175.
- AMP + gamma-linolenoyl-CoA + PPi <=> ATP + CoA + gamma-linolenate in the cytosol. MAR00401 (EC 6.2.1.3), encoded by ACSL4 or ACSBG1 or ACSL3 or ACSBG2 or SLC27A2 or ACSL1 or ACSL6 or ACSL5 or MEIKIN. PMID 8584017.
- AMP + dihomo-gamma-linolenoyl-CoA + PPi <=> ATP + CoA + dihomo-gamma-linolenate in the cytosol. MAR00405 (EC 6.2.1.3), encoded by ACSL4 or ACSBG1 or ACSL3 or ACSBG2 or SLC27A2 or ACSL1 or ACSL6 or ACSL5 or MEIKIN.
- AMP + arachidonyl-CoA + PPi <=> arachidonate + ATP + CoA in the cytosol. MAR00409 (EC 6.2.1.3), encoded by ACSL4 or ACSBG1 or ACSL3 or ACSBG2 or SLC27A2 or ACSL1 or ACSL6 or ACSL5 or MEIKIN. PMID 8584017, 12525535, 11889465. KEGG R01598; MetaNetX MNXR99183.
- (7Z,10Z,13Z,16Z)-docosatetraenoyl-CoA + AMP + PPi <=> adrenic acid + ATP + CoA in the cytosol. MAR00413 (EC 6.2.1.3), encoded by ACSL4 or ACSBG1 or ACSL3 or ACSBG2 or SLC27A2 or ACSL1 or ACSL6 or ACSL5 or MEIKIN.
- (9Z,12Z,15Z,18Z)-TTA + ATP + CoA <=> (9Z,12Z,15Z,18Z)-tetracosatetraenoyl-CoA + AMP + PPi in the cytosol. MAR00417 (EC 6.2.1.3), encoded by ACSL4 or ACSBG1 or ACSL3 or ACSBG2 or SLC27A2 or ACSL1 or ACSL6 or ACSL5 or MEIKIN.
- (6Z,9Z,12Z,15Z,18Z)-TPA + ATP + CoA <=> (6Z,9Z,12Z,15Z,18Z)-tetracosapentaenoyl-CoA + AMP + PPi in the cytosol. MAR00421 (EC 6.2.1.3), encoded by ACSL4 or ACSBG1 or ACSL3 or ACSBG2 or SLC27A2 or ACSL1 or ACSL6 or ACSL5 or MEIKIN. PMID 10479480, 9784915, 10479480, 9784915.
- (4Z,7Z,10Z,13Z,16Z)-DPA + ATP + CoA <=> (4Z,7Z,10Z,13Z,16Z)-docosapentaenoyl-CoA + AMP + PPi in the cytosol. MAR00425 (EC 6.2.1.3), encoded by ACSL4 or ACSBG1 or ACSL3 or ACSBG2 or SLC27A2 or ACSL1 or ACSL6 or ACSL5 or MEIKIN.
- (11Z,14Z)-eicosadienoic acid + ATP + CoA <=> (11Z,14Z)-eicosadienoyl-CoA + AMP + PPi in the cytosol. MAR00429 (EC 6.2.1.3), encoded by ACSL4 or ACSBG1 or ACSL3 or ACSBG2 or SLC27A2 or ACSL1 or ACSL6 or ACSL5 or MEIKIN.
- (13Z,16Z)-docosadienoic acid + ATP + CoA <=> (13Z,16Z)-docosadienoyl-CoA + AMP + PPi in the cytosol. MAR00433 (EC 6.2.1.3), encoded by ACSL4 or ACSBG1 or ACSL3 or ACSBG2 or SLC27A2 or ACSL1 or ACSL6 or ACSL5 or MEIKIN.
- 10,13,16-docosatrienoyl-CoA + AMP + PPi <=> 10,13,16-docosatriynoic acid + ATP + CoA in the cytosol. MAR00437 (EC 6.2.1.3), encoded by ACSL4 or ACSBG1 or ACSL3 or ACSBG2 or SLC27A2 or ACSL1 or ACSL6 or ACSL5 or MEIKIN.

Genes: ACSM3, ACSM2B, ACSM1, ACSM5, ACSM2A, ACSM4, ACSL4, ACSBG1, ACSL3, ACSBG2, SLC27A2, ACSL1, ACSL6, ACSL5, MEIKIN, ACOT2, ACOT4